Valine Leucine and Isoleucine Metabolism in Salmonella enterica subsp. enterica serovar Typhimurium str. LT2
Subsystem of Salmonella enterica subsp. enterica serovar Typhimurium str. LT2 (cnapy-org/metabolic-pathway-maps), a genome-scale metabolic model of Salmonella enterica subsp. enterica serovar Typhimurium str. LT2. It holds 15 reactions and 18 genes.

1. Acetolactate synthase, EC 2.2.1.6
   H+ + 2 Pyruvate => (S)-2-Acetolactate + CO2  (cytosol)
   Genes: (ilvN [STM3795] and ilvB [STM3796]) or (ilvG [STM3901] and ilvM [STM3902])

2. Ketol-acid reductoisomerase (2,3-dihydroxy-3-methylbutanoate), EC 1.1.1.383, 1.1.1.86
   (R)-2,3-Dihydroxy-3-methylbutanoate + Nicotinamide adenine dinucleotide phosphate <=> (S)-2-Acetolactate + H+ + Nicotinamide adenine dinucleotide phosphate - reduced  (cytosol)
   Genes: ilvC [STM3909]

3. Dihydroxy-acid dehydratase (2,3-dihydroxy-3-methylbutanoate), EC 4.2.1.9
   (R)-2,3-Dihydroxy-3-methylbutanoate => 3-Methyl-2-oxobutanoate + H2O  (cytosol)
   Genes: ilvD [STM3904]

4. 2-isopropylmalate synthase, EC 2.3.3.13
   3-Methyl-2-oxobutanoate + Acetyl-CoA + H2O => 3-Carboxy-3-hydroxy-4-methylpentanoate + Coenzyme A + H+  (cytosol)
   Genes: leuA [STM0113]

5. 2-isopropylmalate hydratase, EC 4.2.1.33
   2-Isopropylmaleate + H2O <=> 3-Carboxy-3-hydroxy-4-methylpentanoate  (cytosol)
   Genes: (leuD [STM0110] and leuC [STM0111]) or (STM0329 and STM0330)

6. Valine transaminase, EC 2.6.1.42, 2.6.1.6
   2-Oxoglutarate + L-Valine <=> 3-Methyl-2-oxobutanoate + L-Glutamate  (cytosol)
   Genes: ilvE [STM3903]

7. Isoleucine transaminase, EC 2.6.1.42
   2-Oxoglutarate + L-Isoleucine <=> (S)-3-Methyl-2-oxopentanoate + L-Glutamate  (cytosol)
   Genes: ilvE [STM3903]

8. Leucine transaminase (irreversible), EC 2.6.1.42, 2.6.1.6, 2.6.1.67
   4-Methyl-2-oxopentanoate + L-Glutamate => 2-Oxoglutarate + L-Leucine  (cytosol)
   Genes: ilvE [STM3903] or tyrB [STM4248]

9. 3-isopropylmalate dehydrogenase, EC 1.1.1.85
   3-Carboxy-2-hydroxy-4-methylpentanoate + Nicotinamide adenine dinucleotide => 3-Carboxy-4-methyl-2-oxopentanoate + H+ + Nicotinamide adenine dinucleotide - reduced  (cytosol)
   Genes: leuB [STM0112]

10. 2-Oxo-4-methyl-3-carboxypentanoate decarboxylation, EC 1.1.1.85
   3-Carboxy-4-methyl-2-oxopentanoate + H+ => 4-Methyl-2-oxopentanoate + CO2  (cytosol)
   Genes: leuB [STM0112]

11. 3-isopropylmalate dehydratase, EC 4.2.1.33
   3-Carboxy-2-hydroxy-4-methylpentanoate <=> 2-Isopropylmaleate + H2O  (cytosol)
   Genes: (leuD [STM0110] and leuC [STM0111]) or (STM0329 and STM0330)

12. L-threonine deaminase, EC 4.3.1.19
   L-Threonine => 2-Oxobutanoate + Ammonium  (cytosol)
   Genes: sdaB [STM2971] or tdcB [STM3244] or sdaA [STM1826] or ilvA [STM3905]

13. 2-aceto-2-hydroxybutanoate synthase, EC 2.2.1.6
   2-Oxobutanoate + H+ + Pyruvate => (S)-2-Aceto-2-hydroxybutanoate + CO2  (cytosol)
   Genes: (ilvN [STM3795] and ilvB [STM3796]) or (ilvG [STM3901] and ilvM [STM3902])

14. Ketol-acid reductoisomerase (2-Acetolactate), EC 1.1.1.86
   (S)-2-Aceto-2-hydroxybutanoate + H+ + Nicotinamide adenine dinucleotide phosphate - reduced <=> (R)-2,3-Dihydroxy-3-methylpentanoate + Nicotinamide adenine dinucleotide phosphate  (cytosol)
   Genes: ilvC [STM3909]

15. Dihydroxy-acid dehydratase (2,3-dihydroxy-3-methylpentanoate), EC 4.2.1.9
   (R)-2,3-Dihydroxy-3-methylpentanoate => (S)-3-Methyl-2-oxopentanoate + H2O  (cytosol)
   Genes: ilvD [STM3904]